One subsystem of SGB_006 (petemeng/metagenomics-best-practices), a genome-scale metabolic model of an organism or community that the file does not name: 4 reactions and 3 genes.

reaction | equation | compartment | EC | gene rule | PMID
D-ribose-5-phosphate aldose-ketose-isomerase | ribose-5-phosphate ⇌ D-Ribulose5-phosphate | cytosol | 5.3.1.6 | SGB_006__k141_11662_2 or SGB_006__k141_39600_1 | -
D-Ribulose-5-phosphate 3-epimerase | D-Ribulose5-phosphate ⇌ D-Xylulose5-phosphate | cytosol | 5.1.3.1 | SGB_006__k141_12659_14 | -
D-ribose-5-phosphate aldose-ketose-isomerase | alpha-D-Ribose 5-phosphate ⇌ D-Ribulose5-phosphate | cytosol | 5.3.1.6 | SGB_006__k141_11662_2 or SGB_006__k141_39600_1 | -
Ribulose Phosphate 3 Epimerase | L-ribulose-5-phosphate ⇌ L-Xylulose 5-phosphate | cytosol | 5.1.3.1 | SGB_006__k141_12659_14 | -

Subsystem: pentose phosphate pathway (non-oxidative branch) II